One subsystem of 1006543.3 (emmamglass/PATHGENN), a genome-scale metabolic model of Staphylococcus aureus subsp. aureus T0131: 8 reactions and 10 genes.
The model file names no subsystems; reactions are grouped by the subsystem or pathway that their identifiers have in BiGG, VMH, KEGG or MetaCyc, so a group may be only a fragment of its pathway.
The model names genes by KEGG entries, such as rpb:RPB_3105. These are probably homologs, not this organism's own genes.

reaction | equation | compartment | EC | gene rule | PMID
2,3-Dihydroxybenzoate carboxy-lyase | 2,3-Dihydroxybenzoate + H+ -> Catechol + CO2 | cytosol | 4.1.1.46 | rpb:RPB_3105 | -
Catechol:oxygen 2,3-oxidoreductase(decyclizing) | O2 + Catechol -> 2-Hydroxymuconic semialdehyde + H+ | cytosol | 1.13.11.2 | sac:SACOL1207 or sac:SACOL2533 | -
4-Carboxymethylbut-3-en-4-olide enol-lactonohydrolase | 3-oxoadipate-enol-lactone + H2O <-> 3-Oxoadipate + H+ | cytosol | 3.1.1.24 | pyg:AWM70_15485 or pgq:FK545_10920 or sscu:CEP64_11260 | -
2,3-dihydroxybenzenesulfonate 2,3-dioxygenase | 3-Sulfocatechol + H2O + O2 -> 2-Hydroxymuconate + 2 H+ + Sulfite | cytosol | 1.13.11.2 | sac:SACOL1207 or sac:SACOL2533 | -
4-oxalocrotonate tautomerase | 2-Hydroxymuconate <-> 4-Oxalocrotonate | cytosol | 5.3.2.-, 5.3.2.6 | sau:SAS044 | -
2-Hydroxy-4-oxobutane-1,2,4-tricarboxylate 2,3-hydro-lyase | 4-Carboxy-4-hydroxy-2-oxoadipate <-> 4-Oxalomesaconate + H2O | cytosol | 4.2.1.83 | mse:Msed_1056 | -
3-hydroxypimeloyl-CoA:NAD+ oxidoreductase | 3-Hydroxypimelyl-CoA + NAD <-> 3-Ketopimelyl-CoA + NADH + H+ | cytosol | 1.1.1.259 | sar:SAR0224 | -
dicarboxylate 3oxoacyl-coa thiolase (c7:0) | 3-Ketopimelyl-CoA + CoA <-> Acetyl-CoA + Glutaryl-CoA | cytosol | 2.3.1.- | sar:SAR0223 | -

Genes: rpb:RPB_3105, pyg:AWM70_15485, pgq:FK545_10920, sscu:CEP64_11260, sac:SACOL1207, sac:SACOL2533, mse:Msed_1056, sar:SAR0223, sau:SAS044, sar:SAR0224

Subsystem: Benzoate degradation